One subsystem of 1382922.3 (emmamglass/PATHGENN), a genome-scale metabolic model of Helicobacter pylori oki128: 4 reactions and 4 genes.
The model file names no subsystems; reactions are grouped by the subsystem or pathway that their identifiers have in BiGG, VMH, KEGG or MetaCyc, so a group may be only a fragment of its pathway.
The model names genes by KEGG entries, such as mhw:ACT01_07725. These are probably homologs, not this organism's own genes.

- Diglucosyl-diacylglycerol + Phosphatidylglycerol ⇌ Glycerophosphoglycoglycerolipid + 1,2-Diacyl-sn-glycerol in the cytosol. Phosphatidylglycerol:Membrane-Derived-Oligosaccharide-D-Glucose Glycerophosphotransferase (EC 2.7.8.20), encoded by mhw:ACT01_07725 or rxy:Rxyl_0854.
- ATP + 1,2-Diacyl-sn-glycerol ⇌ ADP + H+ + 1,2-diacyl-sn-glycerol 3-phosphate in the cytosol. ATP:1,2-diacylglycerol 3-phosphotransferase (EC 2.7.1.107), encoded by hpyd:HPOKI128_03330.
- UDP-glucose + 1,2-Diacyl-sn-glycerol ⇌ Glcbeta1->3acyl2Gro + UDP in the cytosol. UDPglucose:1,2-diacylglycerol 3-D-glucosyltransferase (EC 2.4.1.157, 2.4.1.336), encoded by mpz:Marpi_0366.
- ATP + Glycerol ⇌ ADP + H+ + Glycerol-3-phosphate in the cytosol. ATP:glycerol 3-phosphotransferase (EC 2.7.1.30), no gene assigned.

Subsystem: Glycerolipid metabolism